E. coli iJR904 (bioasp/meneco-pp): Cysteine Metabolism
Organism: an organism or community that the file does not name
9 reactions.
The model file names no subsystems; reactions are grouped by the subsystem or pathway that their identifiers have in BiGG, VMH, KEGG or MetaCyc, so a group may be only a fragment of its pathway.

1. Adenylyl-sulfate kinase, EC 2.7.1.25
   Adenosine 5'-phosphosulfate + ATP C10H12N5O13P3 -> ADP C10H12N5O10P2 + H+ + 3'-Phosphoadenylyl sulfate  (cytosol)

2. Phosphoadenylyl-sulfate reductase (thioredoxin), EC 1.8.4.8
   3'-Phosphoadenylyl sulfate + Reduced thioredoxin -> Sulfite + 2 H+ + Oxidized thioredoxin + Adenosine 3',5'-bisphosphate  (cytosol)

3. 3',5'-bisphosphate nucleotidase, EC 3.1.3.7, 3.1.3.97
   H2O + Adenosine 3',5'-bisphosphate -> Phosphate + AMP C10H12N5O7P  (cytosol)

4. Phosphoadenylyl-sulfate reductase (glutaredoxin), EC 1.8.4.8
   Glutaredoxin (reduced) + 3'-Phosphoadenylyl sulfate -> Sulfite + 2 H+ + Adenosine 3',5'-bisphosphate + Glutaredoxin (oxidized)  (cytosol)

5. Alanyl aminopeptidase (cys-gly), EC 3.4.11.1, 3.4.11.2, 3.4.11.23
   Cys Gly C5H10N2O3S + H2O -> cys-L + Glycine  (cytosol)

6. Cysteine Desulfhydrase, EC 4.4.1.1, 4.4.1.28, 4.4.1.8
   cys-L + H2O -> Pyruvate + Hydrogen sulfide + Ammonium  (cytosol)

7. D-cysteine desulfhydrase, EC 4.4.1.15
   cys-D + H2O -> Pyruvate + Hydrogen sulfide + Ammonium  (cytosol)

8. L-cysteine sulfinic acid desulfurase, EC 4.1.1.12, 4.4.1.1
   3-Sulfino-L-alanine + 2 H+ -> ala-L + Sulfur dioxide  (cytosol)

9. Serine O-acetyltransferase, EC 2.3.1.30
   Acetyl-CoA + ser-L <-> O-Acetyl-L-serine + CoA  (cytosol)